A KEGG organism pathway
Organism: Dendronephthya gigantea (soft corals) (Eukaryotes > Animals > other Eumetazoa > Cnidarians) (part 3 of 9)
The steps and any description are KEGG's general ones. This genome's genes are matched to them by orthology.

## Reaction sequence 31
2. 1-Phosphatidyl-1D-myo-inositol 4-phosphate <=> 1-Phosphatidyl-D-myo-inositol 4,5-bisphosphate. ATP + 1-Phosphatidyl-1D-myo-inositol 4-phosphate <=> ADP + 1-Phosphatidyl-D-myo-inositol 4,5-bisphosphate (R03469, EC 2.7.1.68). Catalysed by 1-phosphatidylinositol-4-phosphate 5-kinase: 114525494.
3. 1-Phosphatidyl-D-myo-inositol 4,5-bisphosphate <=> D-myo-Inositol 1,4,5-trisphosphate. 1-Phosphatidyl-D-myo-inositol 4,5-bisphosphate + H2O <=> D-myo-Inositol 1,4,5-trisphosphate + 1,2-Diacyl-sn-glycerol (R03435, EC 3.1.4.11). Catalysed by phosphatidylinositol phospholipase C, gamma-1: 114516528, 114516606; phosphatidylinositol phospholipase C, delta: 114527324; phosphatidylinositol phospholipase C, beta: 114517729, 114517878.
4. D-myo-Inositol 1,4,5-trisphosphate <=> 1D-myo-Inositol 1,3,4,5-tetrakisphosphate. ATP + D-myo-Inositol 1,4,5-trisphosphate <=> ADP + 1D-myo-Inositol 1,3,4,5-tetrakisphosphate (R03433, EC 2.7.1.127). Catalysed by 1D-myo-inositol-triphosphate 3-kinase: 114519968.

## Reaction sequence 32
1. Tetrahydrofolate <=> 5,10-Methylenetetrahydrofolate. 5,10-Methylenetetrahydrofolate + Glycine + H2O <=> Tetrahydrofolate + L-Serine (R00945, EC 2.1.2.1). Catalysed by glycine hydroxymethyltransferase: 114519981, 114539432, 114539433.
2. 5,10-Methylenetetrahydrofolate <=> 5,10-Methenyltetrahydrofolate. 5,10-Methylenetetrahydrofolate + NADP+ <=> 5,10-Methenyltetrahydrofolate + NADPH (R01220, EC 1.5.1.5). Catalysed by methylenetetrahydrofolate dehydrogenase (NADP+) / methenyltetrahydrofolate cyclohydrolase / formyltetrahydrofolate synthetase: 114531584.
3. 5,10-Methenyltetrahydrofolate <=> 10-Formyltetrahydrofolate. 5,10-Methenyltetrahydrofolate + H2O <=> 10-Formyltetrahydrofolate + H+ (R01655, EC 3.5.4.9). Catalysed by methylenetetrahydrofolate dehydrogenase (NADP+) / methenyltetrahydrofolate cyclohydrolase / formyltetrahydrofolate synthetase: 114531584.
4. 10-Formyltetrahydrofolate <=> Tetrahydrofolate. Tetrahydrofolate + Formate + ATP <=> ADP + Orthophosphate + 10-Formyltetrahydrofolate (R00943, EC 6.3.4.3). Catalysed by methylenetetrahydrofolate dehydrogenase (NADP+) / methenyltetrahydrofolate cyclohydrolase / formyltetrahydrofolate synthetase: 114531584.

## Reaction sequence 33
1. [Protein]-L-serine <=> (Xyl)1 (Ser)1. UDP-D-xylose + [Protein]-L-serine <=> UDP + G00154 (R05925, EC 2.4.2.26). Catalysed by protein xylosyltransferase: 114539486.
2. (Xyl)1 (Ser)1 <=> (Gal)1 (Xyl)1 (Ser)1. UDP-D-galactose + G00154 <=> UDP + G00155 (R05926, EC 2.4.1.133). Catalysed by xylosylprotein 4-beta-galactosyltransferase: 114516073.
3. (Gal)1 (Xyl)1 (Ser)1 <=> (Gal)2 (Xyl)1 (Ser)1. UDP-D-galactose + G00155 <=> UDP + G00156 (R05927, EC 2.4.1.134). Catalysed by galactosylxylosylprotein 3-beta-galactosyltransferase: 114526059.
4. (Gal)2 (Xyl)1 (Ser)1 <=> (Gal)2 (GlcA)1 (Xyl)1 (Ser)1. UDP-D-glucuronate + G00156 <=> UDP + G00157 (R05928, EC 2.4.1.135). Catalysed by galactosylgalactosylxylosylprotein 3-beta-glucuronosyltransferase 3: 114517763, 114517764.

## Reaction sequence 34 (genes listed for only part of it)
1. L-Histidine <=> Urocanate. L-Histidine <=> Urocanate + Ammonia (R01168, EC 4.3.1.3). Catalysed by histidine ammonia-lyase: 114521749, 114521924.
2. Urocanate <=> 4-Imidazolone-5-propanoate. 4-Imidazolone-5-propanoate <=> Urocanate + H2O (R02914, EC 4.2.1.49). Catalysed by urocanate hydratase: 114521922.
3. 4-Imidazolone-5-propanoate <=> N-Formimino-L-glutamate. 4-Imidazolone-5-propanoate + H2O <=> N-Formimino-L-glutamate (R02288, EC 3.5.2.7). Catalysed by imidazolonepropionase: 114537568.
4. N-Formimino-L-glutamate <=> N-Formyl-L-glutamate. Reaction R02286. No gene is listed for this step.
5. N-Formyl-L-glutamate <=> L-Glutamate. Reaction R00525. No gene is listed for this step.
* Alternative to steps 4-5: N-Formimino-L-glutamate <=> L-Glutamate. 5-Formiminotetrahydrofolate + L-Glutamate <=> Tetrahydrofolate + N-Formimino-L-glutamate (R02287, EC 2.1.2.5). Catalysed by glutamate formiminotransferase / formiminotetrahydrofolate cyclodeaminase: 114519305.

## Reaction sequence 35
1. Glycine + Lipoylprotein <=> [Protein]-S8-aminomethyldihydrolipoyllysine + CO2 (R03425, EC 1.4.4.2). Catalysed by glycine cleavage system P protein (glycine dehydrogenase): 114526337.
2. [Protein]-S8-aminomethyldihydrolipoyllysine + Tetrahydrofolate <=> Dihydrolipoylprotein + 5,10-Methylenetetrahydrofolate + Ammonia (R04125, EC 2.1.2.10). Catalysed by glycine cleavage system T protein (aminomethyltransferase): 114521752.
3. Dihydrolipoylprotein <=> Lipoylprotein. Dihydrolipoylprotein + NAD+ <=> Lipoylprotein + NADH + H+ (R03815, EC 1.8.1.4). Catalysed by dihydrolipoyl dehydrogenase: 114521513.
4. From the substrate of step 2: Glycine + Tetrahydrofolate <=> Ammonia + 5,10-Methylenetetrahydrofolate. Glycine + Tetrahydrofolate + NAD+ <=> 5,10-Methylenetetrahydrofolate + Ammonia + CO2 + NADH + H+ (R01221, EC 1.4.1.27). Catalysed by glycine cleavage system P protein (glycine dehydrogenase): 114526337; dihydrolipoyl dehydrogenase: 114521513; glycine cleavage system T protein (aminomethyltransferase): 114521752; glycine cleavage system H protein: 114517004.

## Reaction sequence 36
1. D-Galactose <=> alpha-D-Galactose (R10619, EC 5.1.3.3). Catalysed by aldose 1-epimerase: 114532459.
2. alpha-D-Galactose <=> alpha-D-Galactose 1-phosphate. ATP + alpha-D-Galactose <=> ADP + alpha-D-Galactose 1-phosphate (R01092, EC 2.7.1.6). Catalysed by galactokinase: 114519661.
3. alpha-D-Galactose 1-phosphate + UDP-glucose <=> UDP-alpha-D-galactose + D-Glucose 1-phosphate. UDP-glucose + alpha-D-Galactose 1-phosphate <=> D-Glucose 1-phosphate + UDP-alpha-D-galactose (R00955, EC 2.7.7.12). Catalysed by UDPglucose--hexose-1-phosphate uridylyltransferase: 114522232, 114522288.
4. UDP-alpha-D-galactose <=> UDP-glucose. UDP-glucose <=> UDP-alpha-D-galactose (R00291, EC 5.1.3.2). Catalysed by UDP-glucose 4-epimerase: 114528779.

## Reaction sequence 37
1. sn-Glycerol 3-phosphate <=> 1-Acyl-sn-glycerol 3-phosphate. sn-Glycerol 3-phosphate + Acyl-CoA <=> 1-Acyl-sn-glycerol 3-phosphate + CoA (R00851, EC 2.3.1.15). Catalysed by glycerol-3-phosphate O-acyltransferase 1/2: 114516022; glycerol-3-phosphate O-acyltransferase 3/4: 114516336, 114541240, 114543607.
2. 1-Acyl-sn-glycerol 3-phosphate <=> Phosphatidate. Phosphatidate + CoA <=> 1-Acyl-sn-glycerol 3-phosphate + Acyl-CoA (R02241, EC 2.3.1.51). Catalysed by lysocardiolipin and lysophospholipid acyltransferase: 114520192; lysophospholipid acyltransferase 1/2: 114528529; lysophosphatidic acid acyltransferase / lysophosphatidylinositol acyltransferase: 114535999; lysophosphatidiate acyltransferase: 114525378.
3. Phosphatidate <=> 1,2-Diacyl-sn-glycerol. Phosphatidate + H2O <=> 1,2-Diacyl-sn-glycerol + Orthophosphate (R02239, EC 3.1.3.4). Catalysed by phospholipid phosphatase: 114517111; phosphatidate phosphatase LPIN: 114528431.
4. 1,2-Diacyl-sn-glycerol <=> Triacylglycerol. Triacylglycerol + CoA <=> 1,2-Diacyl-sn-glycerol + Acyl-CoA (R02251, EC 2.3.1.20). Catalysed by diacylglycerol O-acyltransferase 1: 114516678.

## Reaction sequence 38
1. D-Fructose 6-phosphate <=> D-Glucosamine 6-phosphate. L-Glutamine + D-Fructose 6-phosphate <=> L-Glutamate + D-Glucosamine 6-phosphate (R00768, EC 2.6.1.16). Catalysed by glutamine---fructose-6-phosphate transaminase (isomerizing): 114518145.
2. D-Glucosamine 6-phosphate <=> N-Acetyl-D-glucosamine 6-phosphate. Acetyl-CoA + D-Glucosamine 6-phosphate <=> CoA + N-Acetyl-D-glucosamine 6-phosphate (R02058, EC 2.3.1.4). Catalysed by glucosamine-phosphate N-acetyltransferase: 114522316.
3. N-Acetyl-D-glucosamine 6-phosphate <=> N-Acetyl-alpha-D-glucosamine 1-phosphate (R08193, EC 5.4.2.3). Catalysed by phosphoacetylglucosamine mutase: 114539549, 114539670.
4. N-Acetyl-alpha-D-glucosamine 1-phosphate <=> UDP-N-acetyl-alpha-D-glucosamine. UTP + N-Acetyl-alpha-D-glucosamine 1-phosphate <=> Diphosphate + UDP-N-acetyl-alpha-D-glucosamine (R00416, EC 2.7.7.23). Catalysed by UDP-N-acetylglucosamine/UDP-N-acetylgalactosamine diphosphorylase: 114523158.

## Reaction sequence 39
1. L-Ornithine <=> L-Glutamate 5-semialdehyde. L-Ornithine + 2-Oxoglutarate <=> L-Glutamate 5-semialdehyde + L-Glutamate (R00667, EC 2.6.1.13). Catalysed by ornithine--oxo-acid transaminase: 114516157.
2. L-Glutamate 5-semialdehyde <=> (S)-1-Pyrroline-5-carboxylate. L-Glutamate 5-semialdehyde <=> (S)-1-Pyrroline-5-carboxylate + H2O (R03314). Non-enzymatic.
3. (S)-1-Pyrroline-5-carboxylate <=> L-Proline. L-Proline + NAD+ <=> (S)-1-Pyrroline-5-carboxylate + NADH + H+ (R01248, EC 1.5.1.2). Catalysed by pyrroline-5-carboxylate reductase: 114521463, 114524595. Alternatively: L-Proline + NADP+ <=> (S)-1-Pyrroline-5-carboxylate + NADPH + H+ (R01251, EC 1.5.1.2). Catalysed by pyrroline-5-carboxylate reductase: 114521463, 114524595.
4. L-Proline <=> (S)-1-Pyrroline-5-carboxylate. L-Proline + Quinone <=> (S)-1-Pyrroline-5-carboxylate + Hydroquinone (R01253, EC 1.5.5.2). Catalysed by proline dehydrogenase: 114523873.

## Reaction sequence 40
1. C22970 <=> C22971. C22970 + H2O <=> C22971 + Hexadecanoic acid (R13398, EC 3.-.-.-). Catalysed by GPI inositol-deacylase: 114520996.
2. C22971 <=> C22963. C22971 + H2O <=> C22963 + Ethanolamine phosphate (R13399, EC 3.1.-.-). Catalysed by ethanolamine phosphate phosphodiesterase: 114516489.
3. C22963 <=> C22964. C22963 + H2O <=> C22964 + Unsaturated fatty acid (R13394, EC 3.1.1.-). Catalysed by post-GPI attachment to proteins factor 3: 114516130.
4. C22964 <=> C22965. C22964 + Stearoyl-CoA <=> C22965 + CoA (R13396, EC 2.3.1.-). Catalysed by post-GPI attachment to proteins factor 2: 114524490.

## Reaction sequence 41
1. 3-Phospho-D-glycerate <=> 3-Phosphonooxypyruvate. 3-Phospho-D-glycerate + NAD+ <=> 3-Phosphonooxypyruvate + NADH + H+ (R01513, EC 1.1.1.95). Catalysed by D-3-phosphoglycerate dehydrogenase / 2-oxoglutarate reductase: 114515985.
2. 3-Phosphonooxypyruvate <=> O-Phospho-L-serine. O-Phospho-L-serine + 2-Oxoglutarate <=> 3-Phosphonooxypyruvate + L-Glutamate (R04173, EC 2.6.1.52). Catalysed by phosphoserine aminotransferase: 114522875.
3. O-Phospho-L-serine <=> L-Serine. O-Phospho-L-serine + H2O <=> L-Serine + Orthophosphate (R00582, EC 3.1.3.3). Catalysed by phosphoserine phosphatase: 114523693.

## Reaction sequence 42
1. 1D-myo-Inositol 1,3,4-trisphosphate <=> 1D-myo-Inositol 1,3,4,6-tetrakisphosphate. ATP + 1D-myo-Inositol 1,3,4-trisphosphate <=> ADP + 1D-myo-Inositol 1,3,4,6-tetrakisphosphate (R03429, EC 2.7.1.159). Catalysed by inositol-1,3,4-trisphosphate 5/6-kinase / inositol-tetrakisphosphate 1-kinase: 114520227, 114536682.
2. 1D-myo-Inositol 1,3,4,6-tetrakisphosphate <=> 1D-myo-Inositol 1,3,4,5,6-pentakisphosphate. ATP + 1D-myo-Inositol 1,3,4,6-tetrakisphosphate <=> ADP + 1D-myo-Inositol 1,3,4,5,6-pentakisphosphate (R03478, EC 2.7.1.140). Catalysed by inositol-polyphosphate multikinase: 114528564.
3. 1D-myo-Inositol 1,3,4,5,6-pentakisphosphate <=> Phytic acid. Phytic acid + ADP <=> 1D-myo-Inositol 1,3,4,5,6-pentakisphosphate + ATP (R05202, EC 2.7.1.158). Catalysed by inositol-pentakisphosphate 2-kinase: 114520155, 114536671.

## Reaction sequence 43
1. (Gal)2 (GlcA)1 (Xyl)1 (Ser)1 <=> (Gal)2 (GalNAc)1 (GlcA)1 (Xyl)1 (Ser)1. UDP-N-acetyl-D-galactosamine + G00157 <=> UDP + G00158 (R05929, EC 2.4.1.174). Catalysed by chondroitin sulfate N-acetylgalactosaminyltransferase 1/2: 114517412.
2. (Gal)2 (GalNAc)1 (GlcA)1 (Xyl)1 (Ser)1 <=> (Gal)2 (GalNAc)1 (GlcA)2 (Xyl)1 (Ser)1. UDP-D-glucuronate + G00158 <=> UDP + G00159 (R05931, EC 2.4.1.226). Catalysed by chondroitin polymerizing factor 2: 114518171; chondroitin sulfate synthase: 114522449, 114522543, 114522545, 114522599, 114542528.
3. (Gal)2 (GalNAc)1 (GlcA)2 (Xyl)1 (Ser)1 <=> (Gal)2 (GalNAc)2 (GlcA)2 (Xyl)1 (Ser)1. UDP-N-acetyl-D-galactosamine + G00159 <=> UDP + G00160 (R05932, EC 2.4.1.175). Catalysed by chondroitin sulfate synthase: 114522449, 114522543, 114522545, 114522599, 114542528.

## Reaction sequence 44
1. (Gal)2 (GlcA)1 (Xyl)1 (Ser)1 <=> (Gal)2 (GlcA)1 (GlcNAc)1 (Xyl)1 (Ser)1. UDP-N-acetyl-D-glucosamine + G00157 <=> UDP + G00162 (R05930, EC 2.4.1.223). Catalysed by alpha-1,4-N-acetylglucosaminyltransferase EXTL3: 114527489.
2. (Gal)2 (GlcA)1 (GlcNAc)1 (Xyl)1 (Ser)1 <=> (Gal)2 (GlcA)2 (GlcNAc)1 (Xyl)1 (Ser)1. UDP-D-glucuronate + G00162 <=> UDP + G00163 (R05935, EC 2.4.1.225). Catalysed by glucuronyl/N-acetylglucosaminyl transferase EXT1: 114528496; glucuronyl/N-acetylglucosaminyl transferase EXT2: 114537265.
3. (Gal)2 (GlcA)2 (GlcNAc)1 (Xyl)1 (Ser)1 <=> (Gal)2 (GlcA)2 (GlcNAc)2 (Xyl)1 (Ser)1. UDP-N-acetyl-D-glucosamine + G00163 <=> UDP + G00164 (R05936, EC 2.4.1.224). Catalysed by alpha-1,4-N-acetylglucosaminyltransferase EXTL3: 114527489.

## Reaction sequence 45
1. L-Arginine <=> Guanidinoacetate. L-Arginine + Glycine <=> L-Ornithine + Guanidinoacetate (R00565, EC 2.1.4.1). Catalysed by glycine amidinotransferase: 114525297, 114525311, 114525312.
2. Guanidinoacetate <=> Creatine. S-Adenosyl-L-methionine + Guanidinoacetate <=> S-Adenosyl-L-homocysteine + Creatine (R01883, EC 2.1.1.2). Catalysed by guanidinoacetate N-methyltransferase: 114525313.
3. Creatine <=> Phosphocreatine. ATP + Creatine <=> ADP + Phosphocreatine (R01881, EC 2.7.3.2). Catalysed by creatine kinase: 114517648, 114518325, 114535867.
4. Phosphocreatine <=> Creatinine. Phosphocreatine <=> Creatinine + Orthophosphate (R07420). Non-enzymatic.

## Reaction sequence 46
1. L-Glutamate <=> L-Glutamyl 5-phosphate. ATP + L-Glutamate <=> ADP + L-Glutamyl 5-phosphate (R00239, EC 2.7.2.11). Catalysed by delta-1-pyrroline-5-carboxylate synthetase: 114525860, 114540224.
2. L-Glutamyl 5-phosphate <=> L-Glutamate 5-semialdehyde. L-Glutamate 5-semialdehyde + Orthophosphate + NADP+ <=> L-Glutamyl 5-phosphate + NADPH + H+ (R03313, EC 1.2.1.41). Catalysed by delta-1-pyrroline-5-carboxylate synthetase: 114525860, 114540224.
3. L-Glutamate 5-semialdehyde <=> (S)-1-Pyrroline-5-carboxylate. L-Glutamate 5-semialdehyde <=> (S)-1-Pyrroline-5-carboxylate + H2O (R03314). Non-enzymatic.
4. (S)-1-Pyrroline-5-carboxylate <=> L-Proline. Reaction R01251 (114521463, 114524595), as in step 3 of reaction sequence 39.

## Reaction sequence 47
1. Triacylglycerol <=> 1,2-Diacyl-sn-glycerol. Triacylglycerol + H2O <=> 1,2-Diacyl-sn-glycerol + Fatty acid (R02250, EC 3.1.1.3). Catalysed by pancreatic triacylglycerol lipase: 114527167; pancreatic lipase-related protein 2: 114526385; gastric triacylglycerol lipase: 114531743; patatin-like phospholipase domain-containing protein 2: 114527358.
2. 1,2-Diacyl-sn-glycerol <=> 1-Acylglycerol. 1,2-Diacyl-sn-glycerol + H2O <=> 1-Acylglycerol + Fatty acid (R02687, EC 3.1.1.3). Catalysed by pancreatic triacylglycerol lipase: 114527167; pancreatic lipase-related protein 2: 114526385; gastric triacylglycerol lipase: 114531743; patatin-like phospholipase domain-containing protein 2: 114527358.
3. 1-Acylglycerol <=> Glycerol. 1-Acylglycerol + H2O <=> Glycerol + Fatty acid (R01351, EC 3.1.1.23). Catalysed by acylglycerol lipase: 114533513; abhydrolase domain-containing protein 16A: 114533610.

## Reaction sequence 48
1. Propanoyl-CoA <=> (S)-Methylmalonyl-CoA. ATP + Propanoyl-CoA + HCO3- <=> ADP + Orthophosphate + (S)-Methylmalonyl-CoA (R01859, EC 6.4.1.3). Catalysed by propionyl-CoA carboxylase alpha subunit: 114524713; propionyl-CoA carboxylase beta subunit: 114524480.
2. (S)-Methylmalonyl-CoA <=> (R)-Methylmalonyl-CoA. (R)-Methylmalonyl-CoA <=> (S)-Methylmalonyl-CoA (R02765, EC 5.1.99.1). Catalysed by methylmalonyl-CoA/ethylmalonyl-CoA epimerase: 114522588.
3. (R)-Methylmalonyl-CoA <=> Succinyl-CoA (R00833, EC 5.4.99.2). Catalysed by methylmalonyl-CoA mutase: 114524193, 114541304.

## Reaction sequence 49
1. alpha-D-Glucose <=> alpha-D-Glucose 6-phosphate. Reaction R01786 (114516190), as in step 1 of reaction sequence 6.
2. alpha-D-Glucose 6-phosphate <=> D-Glucose 1-phosphate. D-Glucose 1-phosphate <=> alpha-D-Glucose 6-phosphate (R00959, EC 5.4.2.2). Catalysed by phosphoglucomutase: 114526288.
3. D-Glucose 1-phosphate <=> UDP-glucose. UTP + D-Glucose 1-phosphate <=> Diphosphate + UDP-glucose (R00289, EC 2.7.7.9). Catalysed by UTP--glucose-1-phosphate uridylyltransferase: 114520031, 114542511.

## Reaction sequence 50
1. Choline <=> Betaine aldehyde. Choline + Acceptor <=> Betaine aldehyde + Reduced acceptor (R01025, EC 1.1.99.1). Catalysed by choline dehydrogenase: 114535944, 114544769.
2. Betaine aldehyde <=> Betaine. Betaine aldehyde + NAD+ + H2O <=> Betaine + NADH + 2 H+ (R02565, EC 1.2.1.8). Catalysed by aldehyde dehydrogenase family 7 member A1: 114529315, 114541012. Alternatively: Betaine aldehyde + NADP+ + H2O <=> Betaine + NADPH + 2 H+ (R02566, EC 1.2.1.8). Catalysed by aldehyde dehydrogenase family 7 member A1: 114529315, 114541012.

## Reaction sequence 51
1. Choline <=> Choline phosphate. ATP + Choline <=> ADP + Choline phosphate (R01021, EC 2.7.1.32). Catalysed by choline/ethanolamine kinase: 114533224.
2. Choline phosphate <=> CDP-choline. CTP + Choline phosphate <=> Diphosphate + CDP-choline (R01890, EC 2.7.7.15). Catalysed by choline-phosphate cytidylyltransferase: 114527243.
3. CDP-choline <=> Phosphatidylcholine. CDP-choline + 1,2-Diacyl-sn-glycerol <=> CMP + Phosphatidylcholine (R01321, EC 2.7.8.2). Catalysed by diacylglycerol cholinephosphotransferase: 114539411, 114542109.

## Reaction sequence 52
1. Ethanolamine <=> Ethanolamine phosphate. ATP + Ethanolamine <=> ADP + Ethanolamine phosphate (R01468, EC 2.7.1.82). Catalysed by ethanolamine kinase: 114534855, 114534882, 114541348; choline/ethanolamine kinase: 114533224.
2. Ethanolamine phosphate <=> CDP-ethanolamine. CTP + Ethanolamine phosphate <=> Diphosphate + CDP-ethanolamine (R02038, EC 2.7.7.14). Catalysed by ethanolamine-phosphate cytidylyltransferase: 114520713, 114520745, 114537186.
3. CDP-ethanolamine <=> Phosphatidylethanolamine. CDP-ethanolamine + 1,2-Diacyl-sn-glycerol <=> CMP + Phosphatidylethanolamine (R02057, EC 2.7.8.1). Catalysed by ethanolaminephosphotransferase: 114529987.

## Reaction sequence 53
1. Carbamoyl phosphate + L-Ornithine <=> L-Citrulline. Carbamoyl phosphate + L-Ornithine <=> Orthophosphate + L-Citrulline (R01398, EC 2.1.3.3). Catalysed by ornithine carbamoyltransferase: 114538174.
2. L-Citrulline + L-Aspartate <=> N-(L-Arginino)succinate. ATP + L-Citrulline + L-Aspartate <=> AMP + Diphosphate + N-(L-Arginino)succinate (R01954, EC 6.3.4.5). Catalysed by argininosuccinate synthase: 114530259.
3. N-(L-Arginino)succinate <=> L-Arginine + Fumarate. N-(L-Arginino)succinate <=> Fumarate + L-Arginine (R01086, EC 4.3.2.1). Catalysed by argininosuccinate lyase: 114536137.

## Reaction sequence 54 (genes listed for only part of it)
1. D-Glucose 1-phosphate <=> UDP-glucose. Reaction R00289 (114520031, 114542511), as in step 3 of reaction sequence 49.
2. UDP-glucose <=> Amylose. UDP-glucose + Amylose <=> UDP + Amylose (R00292, EC 2.4.1.11). Catalysed by glycogen synthase: 114519827; glycogenin: 114520299, 114520300, 114528572, 114530229.
3. From the substrate of step 1: D-Glucose 1-phosphate <=> ADP-glucose. Reaction R00948. No gene is listed for this step.
4. ADP-glucose <=> Amylose. Reaction R02421. No gene is listed for this step.
5. Amylose <=> Starch (R02110, EC 2.4.1.18). Catalysed by 1,4-alpha-glucan branching enzyme: 114517903.

## Reaction sequence 55
1. Octanoyl-[acp] <=> [Glycine cleavage system H]-N6-octanoyl-L-lysine. Octanoyl-[acp] + Glycine cleavage system H <=> [Glycine cleavage system H]-N6-octanoyl-L-lysine + Acyl-carrier protein (R12428, EC 2.3.1.181). Catalysed by lipoyl(octanoyl) transferase 2: 114524797.
2. [Glycine cleavage system H]-N6-octanoyl-L-lysine <=> Dihydrolipoylprotein. [Glycine cleavage system H]-N6-octanoyl-L-lysine + [Fe-S] cluster scaffold protein carrying a [4Fe-4S]2+ cluster + 2 S-Adenosyl-L-methionine + 2 Reduced [2Fe-2S] ferredoxin + 8 H+ <=> Dihydrolipoylprotein + [Fe-S] cluster scaffold protein + 2 Hydrogen sulfide + 4 Fe2+ + 2 L-Methionine + 2 5'-Deoxyadenosine + 2 Oxidized [2Fe-2S] ferredoxin (R12424, EC 2.8.1.8). Catalysed by lipoyl synthase: 114523846.
3. Dihydrolipoylprotein <=> Enzyme N6-(dihydrolipoyl)lysine. Dihydrolipoylprotein + Lipoyl-carrier protein E2 <=> Glycine cleavage system H + Enzyme N6-(dihydrolipoyl)lysine (R12432, EC 2.3.1.204). Catalysed by lipoyltransferase 1: 114532593.

## Reaction sequence 56
1. Betaine <=> N,N-Dimethylglycine. Betaine + L-Homocysteine <=> N,N-Dimethylglycine + L-Methionine (R02821, EC 2.1.1.5). Catalysed by betaine-homocysteine S-methyltransferase: 114518175, 114533873, 114540583.
2. N,N-Dimethylglycine <=> Sarcosine. N,N-Dimethylglycine + Tetrahydrofolate + Electron-transferring flavoprotein <=> Sarcosine + 5,10-Methylenetetrahydrofolate + Reduced electron-transferring flavoprotein (R01565, EC 1.5.8.4). Catalysed by dimethylglycine dehydrogenase: 114533878.
3. Sarcosine <=> Glycine. Sarcosine + Tetrahydrofolate + Electron-transferring flavoprotein <=> Glycine + 5,10-Methylenetetrahydrofolate + Reduced electron-transferring flavoprotein (R00611, EC 1.5.8.3). Catalysed by sarcosine dehydrogenase: 114530955.

## Reaction sequence 57
1. D-Mannose <=> D-Mannose 6-phosphate. ATP + D-Mannose <=> ADP + D-Mannose 6-phosphate (R01326, EC 2.7.1.1). Catalysed by hexokinase: 114516190.
2. D-Mannose 6-phosphate <=> D-Mannose 1-phosphate (R01818, EC 5.4.2.8). Catalysed by phosphomannomutase: 114519294.
3. D-Mannose 1-phosphate <=> GDP-mannose. GTP + D-Mannose 1-phosphate <=> Diphosphate + GDP-mannose (R00885, EC 2.7.7.13). Catalysed by mannose-1-phosphate guanylyltransferase: 114521815, 114525678.

## Reaction sequence 58
1. L-Arginine <=> L-Ornithine. L-Arginine + 2 H2O <=> L-Ornithine + CO2 + 2 Ammonia (R13308, EC 3.5.3.27). Catalysed by arginine dihydrolase: 114519962.
2. L-Ornithine <=> Putrescine. L-Ornithine <=> Putrescine + CO2 (R00670, EC 4.1.1.17). Catalysed by ornithine decarboxylase: 114535051.

## Reaction sequence 59 (genes listed for only part of it)
1. Putrescine <=> N-Acetylputrescine. Reaction R01156. No gene is listed for this step.
2. N-Acetylputrescine <=> N4-Acetylaminobutanal. N-Acetylputrescine + H2O + Oxygen <=> N4-Acetylaminobutanal + Ammonia + Hydrogen peroxide (R04025, EC 1.4.3.4). Catalysed by monoamine oxidase: 114524746, 114524747, 114524749, 114529174, 114543544.
3. N4-Acetylaminobutanal <=> 4-Acetamidobutanoate. N4-Acetylaminobutanal + NAD+ + H2O <=> 4-Acetamidobutanoate + NADH + H+ (R05050, EC 1.2.1.3). Catalysed by aldehyde dehydrogenase (NAD+): 114521378, 114521496, 114523193, 114530915; aldehyde dehydrogenase family 9 member A1: 114518896; aldehyde dehydrogenase family 7 member A1: 114529315, 114541012.
4. 4-Acetamidobutanoate <=> 4-Aminobutanoate. Reaction R01987. No gene is listed for this step.

## Reaction sequence 60
1. L-Glutamate <=> gamma-L-Glutamyl-L-cysteine. ATP + L-Glutamate + L-Cysteine <=> ADP + Orthophosphate + gamma-L-Glutamyl-L-cysteine (R00894, EC 6.3.2.2). Catalysed by glutamate---cysteine ligase catalytic subunit: 114528551; glutamate---cysteine ligase regulatory subunit: 114519139.
2. gamma-L-Glutamyl-L-cysteine <=> Glutathione. ATP + gamma-L-Glutamyl-L-cysteine + Glycine <=> ADP + Orthophosphate + Glutathione (R00497, EC 6.3.2.3). Catalysed by glutathione synthase: 114532726.

## Reaction sequence 61
1. Sphingosine <=> Sphingosine 1-phosphate. Sphingosine + ATP <=> Sphingosine 1-phosphate + ADP (R01926, EC 2.7.1.91). Catalysed by sphingosine kinase: 114519611.
2. Sphingosine 1-phosphate <=> Ethanolamine phosphate. Sphingosine 1-phosphate <=> Ethanolamine phosphate + Hexadecenal (R06516, EC 4.1.2.27). Catalysed by sphinganine-1-phosphate aldolase: 114525496, 114537793, 114537948.

## Reaction sequence 62
1. (GalNAc)2 (GlcA)1 (S)2 <=> (GalNAc)2 (GlcA)1 (S)1. G12336 + H2O <=> G13043 + Sulfate (R07823, EC 3.1.6.12). Catalysed by arylsulfatase B: 114515982, 114528126.
2. (GalNAc)2 (GlcA)1 (S)1 <=> DWA-2. G13043 + H2O <=> DWA-2 + N-Acetylgalactosamine (R07824, EC 3.2.1.35). Catalysed by hyaluronoglucosaminidase: 114518013.

## Reaction sequence 63
1. Starch <=> D-Glucose 1-phosphate. Starch + Orthophosphate <=> Amylose + D-Glucose 1-phosphate (R02111, EC 2.4.1.1). Catalysed by glycogen phosphorylase: 114519973; glycogen debranching enzyme: 114527262.
2. D-Glucose 1-phosphate <=> D-Glucose 6-phosphate (R08639, EC 5.4.2.2). Catalysed by phosphoglucomutase: 114526288.

## Reaction sequence 64
1. GDP-mannose <=> GDP-4-dehydro-6-deoxy-D-mannose. GDP-mannose <=> GDP-4-dehydro-6-deoxy-D-mannose + H2O (R00888, EC 4.2.1.47). Catalysed by GDPmannose 4,6-dehydratase: 114519376.
2. GDP-4-dehydro-6-deoxy-D-mannose <=> GDP-L-fucose. GDP-L-fucose + NADP+ <=> GDP-4-dehydro-6-deoxy-D-mannose + NADPH + H+ (R05692, EC 1.1.1.271). Catalysed by GDP-L-fucose synthase: 114531696.

## Reaction sequence 65
1. L-Fucose <=> L-Fucose 1-phosphate. ATP + L-Fucose <=> ADP + L-Fucose 1-phosphate (R03161, EC 2.7.1.52). Catalysed by fucokinase: 114517288.
2. L-Fucose 1-phosphate <=> GDP-L-fucose. GTP + L-Fucose 1-phosphate <=> Diphosphate + GDP-L-fucose (R01951, EC 2.7.7.30). Catalysed by fucose-1-phosphate guanylyltransferase: 114532314.

## Reaction sequence 66
1. 1-Phosphatidyl-D-myo-inositol <=> (GlcNAc)1 (Ino-P)1. UDP-N-acetyl-D-glucosamine + 1-Phosphatidyl-D-myo-inositol <=> UDP + G00143 (R05916, EC 2.4.1.198). Catalysed by phosphatidylinositol N-acetylglucosaminyltransferase subunit A: 114531603; phosphatidylinositol N-acetylglucosaminyltransferase subunit H: 114520527, 114538279; phosphatidylinositol N-acetylglucosaminyltransferase subunit C: 114518816; phosphatidylinositol N-acetylglucosaminyltransferase subunit Q: 114526225; phosphatidylinositol N-acetylglucosaminyltransferase subunit P: 114518398; dolichol phosphate-mannose biosynthesis regulatory protein: 114518982.
2. (GlcNAc)1 (Ino-P)1 <=> (GlcN)1 (Ino-P)1. G00143 + H2O <=> G00144 + Acetate (R05917, EC 3.5.1.89). Catalysed by N-acetylglucosaminylphosphatidylinositol deacetylase: 114523576.
3. (GlcN)1 (Ino-P)1 <=> (GlcN)1 (Ino(acyl)-P)1. G00144 + Palmitoyl-CoA <=> G00145 + CoA (R05918, EC 2.3.-.-). Catalysed by glucosaminylphosphatidylinositol acyltransferase: 114527132.
4. (GlcN)1 (Ino(acyl)-P)1 <=> (GlcN)1 (Ino(acyl)-P)1 (Man)1. Dolichyl phosphate D-mannose + G00145 <=> Dolichyl phosphate + G00146 (R05919, EC 2.4.1.-). Catalysed by GPI mannosyltransferase 1 subunit M: 114517010; GPI mannosyltransferase 1 subunit X: 114536028.
5. (GlcN)1 (Ino(acyl)-P)1 (Man)1 <=> (GlcN)1 (Ino(acyl)-P)1 (Man)2. G00146 + Dolichyl phosphate D-mannose <=> G13128 + Dolichyl phosphate (R12350, EC 2.4.1.-). Catalysed by GPI mannosyltransferase 2: 114531114, 114537912.
6. (GlcN)1 (Ino(acyl)-P)1 (Man)2 <=> (GlcN)1 (Ino(acyl)-P)1 (Man)2 (EtN)1 (P)1. G13128 + Phosphatidylethanolamine <=> G00148 + 1,2-Diacyl-sn-glycerol (R12351, EC 2.7.-.-). Catalysed by GPI ethanolamine phosphate transferase 1: 114516217.
7. (GlcN)1 (Ino(acyl)-P)1 (Man)2 (EtN)1 (P)1 <=> (GlcN)1 (Ino(acyl)-P)1 (Man)3 (EtN)1 (P)1. Dolichyl phosphate D-mannose + G00148 <=> Dolichyl phosphate + G00149 (R05922, EC 2.4.1.-). Catalysed by GPI mannosyltransferase 3: 114522690.
8. (GlcN)1 (Ino(acyl)-P)1 (Man)3 (EtN)1 (P)1 <=> (GlcN)1 (Ino(acyl)-P)1 (Man)3 (EtN)2 (P)2. Phosphatidylethanolamine + G00149 <=> 1,2-Diacyl-sn-glycerol + G13044 (R08107, EC 2.7.-.-). Catalysed by GPI ethanolamine phosphate transferase 3 subunit O: 114534553.
9. (GlcN)1 (Ino(acyl)-P)1 (Man)3 (EtN)2 (P)2 <=> (GlcN)1 (Ino(acyl)-P)1 (Man)3 (EtN)3 (P)3. Phosphatidylethanolamine + G13044 <=> 1,2-Diacyl-sn-glycerol + G13152 (R12702, EC 2.7.-.-). Catalysed by ethanolamine phosphate transferase 2 subunit G: 114521932.

## Reaction sequence 67 (genes listed for only part of it)
1. GTP <=> Formamidopyrimidine nucleoside triphosphate. Reaction R00428 (114532559), as in step 1 of reaction sequence 19.
2. Formamidopyrimidine nucleoside triphosphate <=> 2,5-Diaminopyrimidine nucleoside triphosphate. Reaction R05046 (114532559), as in step 2 of reaction sequence 19.
3. 2,5-Diaminopyrimidine nucleoside triphosphate <=> 2,5-Diamino-6-(5'-triphosphoryl-3',4'-trihydroxy-2'-oxopentyl)-amino-4-oxopyrimidine. Reaction R05048 (114532559), as in step 3 of reaction sequence 19.
4. 2,5-Diamino-6-(5'-triphosphoryl-3',4'-trihydroxy-2'-oxopentyl)-amino-4-oxopyrimidine <=> 7,8-Dihydroneopterin 3'-triphosphate. Reaction R04639 (114532559), as in step 4 of reaction sequence 19.
5. 7,8-Dihydroneopterin 3'-triphosphate <=> Dihydroneopterin phosphate. Reaction R04638. No gene is listed for this step.
6. Dihydroneopterin phosphate <=> 7,8-Dihydroneopterin. Reaction R04621. No gene is listed for this step.
* Alternative to steps 5-6: 7,8-Dihydroneopterin 3'-triphosphate <=> 7,8-Dihydroneopterin. 7,8-Dihydroneopterin 3'-triphosphate + 3 H2O <=> 7,8-Dihydroneopterin + 3 Orthophosphate (R04620, EC 3.1.3.1). Catalysed by alkaline phosphatase: 114518258, 114530069, 114530070; alkaline phosphatase D: 114515866.
7. 7,8-Dihydroneopterin <=> 6-(Hydroxymethyl)-7,8-dihydropterin. Reaction R03504. No gene is listed for this step.
8. 6-(Hydroxymethyl)-7,8-dihydropterin <=> 6-Hydroxymethyl-7,8-dihydropterin diphosphate. Reaction R03503. No gene is listed for this step.
9. From the product of step 7: 6-(Hydroxymethyl)-7,8-dihydropterin <=> Dihydropteroate. Reaction R03066. No gene is listed for this step.
10. From the product of step 8: 6-Hydroxymethyl-7,8-dihydropterin diphosphate <=> Dihydropteroate. Reaction R03067. No gene is listed for this step.
11. Dihydropteroate <=> Dihydrofolate. ATP + Dihydropteroate + L-Glutamate <=> ADP + Orthophosphate + Dihydrofolate (R02237, EC 6.3.2.17). Catalysed by folylpolyglutamate synthase: 114530922, 114530962.
12. Dihydrofolate <=> Tetrahydrofolate. Tetrahydrofolate + NAD+ <=> Dihydrofolate + NADH + H+ (R00936, EC 1.5.1.3). Catalysed by dihydrofolate reductase: 114525450. Alternatively: Tetrahydrofolate + NADP+ <=> Dihydrofolate + NADPH + H+ (R00939, EC 1.5.1.3). Catalysed by dihydrofolate reductase: 114525450.

## Reaction sequence 68 (genes listed for only part of it)
1. L-Lysine <=> N6-(L-1,3-Dicarboxypropyl)-L-lysine. N6-(L-1,3-Dicarboxypropyl)-L-lysine + NADP+ + H2O <=> L-Lysine + 2-Oxoglutarate + NADPH + H+ (R00716, EC 1.5.1.8). Catalysed by alpha-aminoadipic semialdehyde synthase: 114521682.
2. N6-(L-1,3-Dicarboxypropyl)-L-lysine <=> L-2-Aminoadipate 6-semialdehyde. N6-(L-1,3-Dicarboxypropyl)-L-lysine + NAD+ + H2O <=> L-Glutamate + L-2-Aminoadipate 6-semialdehyde + NADH + H+ (R02313, EC 1.5.1.9). Catalysed by alpha-aminoadipic semialdehyde synthase: 114521682.
3. L-2-Aminoadipate 6-semialdehyde <=> L-2-Aminoadipate. L-2-Aminoadipate 6-semialdehyde + NAD+ + H2O <=> L-2-Aminoadipate + NADH + H+ (R03102, EC 1.2.1.31). Catalysed by aldehyde dehydrogenase family 7 member A1: 114529315, 114541012. Alternatively: L-2-Aminoadipate 6-semialdehyde + NADP+ + H2O <=> L-2-Aminoadipate + NADPH + H+ (R03103, EC 1.2.1.31). Catalysed by aldehyde dehydrogenase family 7 member A1: 114529315, 114541012.
4. L-2-Aminoadipate <=> 2-Oxoadipate. Reaction R01939. No gene is listed for this step.

Name of this pathway: Metabolic pathways - Dendronephthya gigantea (soft corals)
KEGG pathway dgt01100
